bin55.mdl (vicru93/Community-scale-metabolic-modelling-in-AD): Thiamine metabolism
Organism: an organism or community that the file does not name
5 reactions and 6 genes.
The model file names no subsystems; reactions are grouped by the subsystem or pathway that their identifiers have in BiGG, VMH, KEGG or MetaCyc, so a group may be only a fragment of its pathway.

- Pyruvate + H+ + Glyceraldehyde3-phosphate => CO2 + 1-deoxy-D-xylulose5-phosphate in the cytosol. 1-Deoxy-D-xylulose-5-phosphate pyruvate-lyase (carboxylating) (EC 2.2.1.7), encoded by bin55.fa_assembly.RAST.CDS.699_mRNA and bin55.fa_assembly.RAST.CDS.699. Rhea 12608, 12606; KEGG R05636; MetaNetX MNXR97831.
- ATP + 4-Methyl-5--2-hydroxyethyl-thiazole => ADP + H+ + 4-Methyl-5--2-phosphoethyl-thiazole in the cytosol. ATP:4-methyl-5-(2-hydroxyethyl)-thiazole 2-phosphotransferase (EC 2.7.1.50), encoded by bin55.fa_assembly.RAST.CDS.1745 and bin55.fa_assembly.RAST.CDS.1745_mRNA. Rhea 24215, 24213; KEGG R04448; MetaNetX MNXR100611.
- 4-Methyl-5--2-phosphoethyl-thiazole + 4-Amino-2-methyl-5-diphosphomethylpyrimidine => PPi + Thiamine phosphate in the cytosol. 2-methyl-4-amino-5-hydroxymethylpyrimidine-diphosphate:4-methyl-5-(2-phosphoethyl)-thiazole 2-methyl-4-aminopyridine-5-methenyltransferase (EC 2.5.1.3), encoded by bin55.fa_assembly.RAST.CDS.1746_mRNA and bin55.fa_assembly.RAST.CDS.1746. Rhea 22331, 22329; KEGG R03223; MetaNetX MNXR104908.
- 2 H+ + 4-Amino-2-methyl-5-diphosphomethylpyrimidine + 2-(2-Carboxy-4-methylthiazol-5-yl)ethyl phosphate => CO2 + PPi + Thiamine phosphate in the cytosol. thiamine-phosphate diphosphorylase (EC 2.5.1.3), encoded by bin55.fa_assembly.RAST.CDS.1746_mRNA and bin55.fa_assembly.RAST.CDS.1746. Rhea 47851, 47849; KEGG R10712; MetaNetX MNXR114031.
- ATP + Thiamin => AMP + TPP + H+ in the cytosol. ATP:thiamine diphosphotransferase (EC 2.7.6.2), no gene assigned. Rhea 11577, 11579; KEGG R00619; MetaNetX MNXR138867, MNXR104886.

Genes: bin55.fa_assembly.RAST.CDS.1746_mRNA, bin55.fa_assembly.RAST.CDS.1746, bin55.fa_assembly.RAST.CDS.699_mRNA, bin55.fa_assembly.RAST.CDS.699, bin55.fa_assembly.RAST.CDS.1745, bin55.fa_assembly.RAST.CDS.1745_mRNA